One subsystem of 1408283.5 (emmamglass/PATHGENN), a genome-scale metabolic model of Clostridium botulinum CDC_1436: 18 reactions and 31 genes.
The model file names no subsystems; reactions are grouped by the subsystem or pathway that their identifiers have in BiGG, VMH, KEGG or MetaCyc, so a group may be only a fragment of its pathway.
Gene identifiers with a prefix, such as tid:Thein_0176, appear to be sequence matches in KEGG and can belong to other species.

1. 2-Deoxy-D-Ribose-5-Phosphate Acetaldehyde-Lyase (D-Glyceraldehyde-3-Phosphate-Forming), EC 4.1.2.4
   deoxyribose-5-phosphate <=> Acetaldehyde + Glyceraldehyde3-phosphate  (cytosol)
   Genes: tid:Thein_0176 or cbi:CLJ_B1670

2. 2-Dehydro-3-Deoxy-D-Gluconate-6-Phosphate D-Glyceraldehyde-3-Phosphate-Lyase, EC 4.1.2.-, 4.1.2.14
   2-Keto-3-deoxy-6-phosphogluconate <=> Pyruvate + Glyceraldehyde3-phosphate  (cytosol)
   Genes: cbi:CLJ_B0346 or ksk:KSE_64910

3. Transaldolase, EC 2.2.1.2
   Sedoheptulose7-phosphate + Glyceraldehyde3-phosphate <=> D-fructose-6-phosphate + D-Erythrose4-phosphate  (cytosol)
   Genes: eac:EAL2_c03680 or cby:CLM_1452 or cbi:CLJ_B2361

4. D-Fructose 6-phosphate:D-glyceraldehyde-3-phosphate glycolaldehyde transferase, EC 2.2.1.1
   D-Xylulose5-phosphate + D-Erythrose4-phosphate <=> Glyceraldehyde3-phosphate + 6-O-phosphonato-beta-D-fructofuranose  (cytosol)
   Genes: cbi:CLJ_B3697 or cby:CLM_3857 or apv:Apar_0129

5. Transketolase, EC 2.2.1.1
   D-Xylulose5-phosphate + alpha-D-Ribose 5-phosphate <=> Glyceraldehyde3-phosphate + Sedoheptulose7-phosphate  (cytosol)
   Genes: cbi:CLJ_B3697 or cby:CLM_3857 or apv:Apar_0129

6. D-Arabino-Hex-3-Ulose-6-Phosphate Isomerase, EC 5.3.1.27
   D-arabino-6-Phospho-hex-3-ulose <=> 6-O-phosphonato-beta-D-fructofuranose  (cytosol)
   Genes: abi:Aboo_0638 or metz:METMT2_0042 or jeo:JMA_29160

7. beta-D-Glucose:NADP+ 1-oxoreductase, EC 1.1.1.119, 1.1.1.47
   NADP + beta-D-Glucose <=> Gluconolactone + NADPH + H+  (cytosol)
   Genes: add:HUW48_19375

8. beta-D-Glucose:NAD+ 1-oxoreductase, EC 1.1.1.118, 1.1.1.47
   NAD + beta-D-Glucose <=> NADH + H+ + Gluconolactone  (cytosol)
   Genes: add:HUW48_19375

9. Phosphoglucomutase, EC 5.4.2.2, 5.4.2.7
   Ribose 1-phosphate <=> alpha-D-Ribose 5-phosphate  (cytosol)
   Genes: cbi:CLJ_B3958 or cbi:CLJ_B3381 or stur:STURON_00823

10. Ribokinase, EC 2.7.1.15
   D-Ribose + ATP <=> ADP + H+ + ribose-5-phosphate  (cytosol)
   Genes: mbj:KQ51_01759 or thq:T2812B_09120 or ddc:Dd586_3831 or cbi:CLJ_B1671 or pvg:CRN77_11395

11. 5-phosphoribose pyrophosphorylase, EC 2.7.6.1
   ATP + ribose-5-phosphate <=> AMP + H+ + PRPP  (cytosol)
   Genes: cbi:CLJ_B3874

12. 5-phosphoribose isomerase, EC 5.3.1.6
   ribose-5-phosphate <=> D-Ribulose5-phosphate  (cytosol)
   Genes: tte:TTE0146 or pcay:FRD00_24375 or cbi:CLJ_B0182

13. Erythrose-4-Phosphate Epimerase, EC 5.1.3.1
   D-Ribulose5-phosphate <=> D-Xylulose5-phosphate  (cytosol)
   Genes: cbi:CLJ_B2732

14. Phosphogluconate Dehydrogenase (Decarboxylating), EC 1.1.1.351, 1.1.1.44
   6-Phospho-D-gluconate + NADP <=> NADPH + CO2 + D-Ribulose5-phosphate  (cytosol)
   Genes: snu:SPNA45_01674

15. Deoxyribokinase, EC 2.7.1.15
   ADP + H+ + deoxyribose-5-phosphate <=> Thyminose + ATP  (cytosol)
   Genes: mbj:KQ51_01759 or thq:T2812B_09120 or ddc:Dd586_3831 or cbi:CLJ_B1671 or pvg:CRN77_11395

16. glyceraldehyde ferredoxin oxidoreductase, EC 1.2.7.5
   H2O + D-Glyceraldehyde + Oxidizedferredoxin <=> 3 H+ + Glycerate + Reducedferredoxin  (cytosol)
   Genes: cbi:CLJ_B2140

17. ATP:(R)-glycerate 2-phosphotransferase, EC 2.7.1.-, 2.7.1.165, 2.7.1.31
   ATP + Glycerate <=> ADP + H+ + 2-Phospho-D-glycerate  (cytosol)
   Genes: cbi:CLJ_B2445

18. ATP:2-dehydro-3-deoxy-D-gluconate 6-phosphotransferase, EC 2.7.1.45
   2-keto-3-deoxygluconate + ATP <=> 2-Dehydro-3-deoxy-D-galactonate 6-phosphate + ADP + H+  (cytosol)
   Genes: cbi:CLJ_B0347

Subsystem: Pentose phosphate pathway